AGORA2 Escherichia coli P0302308 1: Glycerophospholipid metabolism (part 2 of 2)
Organism: Escherichia coli P0302308 1
190 reactions and 28 genes.

98. anteisoheptadecanoyl-CDPdiacylglycerolsn-glycerol-3-phosphate 3-phosphatidyltransferase, EC 2.7.8.5
   CDP-1,2-dianteisoheptadecanoylglycerol (14-methyl-hexadecanoyl, anteiso-C17) + Glycerol 3-phosphate => CMP + H+ + Phosphatidylglycerophosphate (14-methyl-hexadecanoyl, anteiso-C17)  (cytosol)
   Genes: ECP03023081_RS11340 or ECP03023081_RS14035
   MetaNetX MNXR28717

99. anteisoheptadecanoyl-Phosphatidylglycerophosphate phosphohydrolase, EC 3.1.3.27
   H2O + Phosphatidylglycerophosphate (14-methyl-hexadecanoyl, anteiso-C17) => Phosphatidylglycerol (14-methyl-hexadecanoyl, anteiso-C17) + phosphate  (cytosol)
   Genes: ECP03023081_RS05030 or ECP03023081_RS10825
   MetaNetX MNXR28723

100. anteisoheptadecanoyl-CDPdiacylglycerol-serine O-phosphatidyltransferase, EC 2.7.8.8
   CDP-1,2-dianteisoheptadecanoylglycerol (14-methyl-hexadecanoyl, anteiso-C17) + L-serine => CMP + H+ + Phosphatidylserine (14-methyl-hexadecanoyl, anteiso-C17)  (cytosol)
   Genes: ECP03023081_RS17605
   MetaNetX MNXR28684

101. anteisoheptadecanoyl-phosphatidylserine decarboxylase, EC 4.1.1.65
   H+ + Phosphatidylserine (14-methyl-hexadecanoyl, anteiso-C17) => CO2 + Phosphatidylethanolamine (14-methyl-hexadecanoyl, anteiso-C17)  (cytosol)
   Genes: ECP03023081_RS01300
   MetaNetX MNXR28690

102. isotetradecanoyl-glycerol-3-phosphate O-acyltransferase, EC 2.3.1.15
   Glycerol 3-phosphate + H+ + fa1coa,Iso-C14:0 CoA Isotetradecanoyl-CoA => 1-isotetradecanoyl-sn-glycerol 3-phosphate (12-methyl-tridecanoyl, iso-C14) + CoA  (cytosol)
   Genes: ECP03023081_RS25270 or (ECP03023081_RS09940 and ECP03023081_RS20190)
   MetaNetX MNXR28664

103. isotetradecanoyl-1-acylglycerol-3-phosphate O-acyltransferase, EC 2.3.1.51
   1-isotetradecanoyl-sn-glycerol 3-phosphate (12-methyl-tridecanoyl, iso-C14) + fa1coa,Iso-C14:0 CoA Isotetradecanoyl-CoA => CoA + H+ + 1,2-diisotetradecanoyl-sn-glycerol 3-phosphate (12-methyl-tridecanoyl, iso-C14)  (cytosol)
   Genes: ECP03023081_RS19985
   MetaNetX MNXR28673

104. isotetradecanoyl-phosphatidate cytidylyltransferase, EC 2.7.7.41
   CTP + H+ + 1,2-diisotetradecanoyl-sn-glycerol 3-phosphate (12-methyl-tridecanoyl, iso-C14) => CDP-1,2-diisotetradecanoylglycerol (12-methyl-tridecanoyl, iso-C14) + Diphosphate  (cytosol)
   Genes: ECP03023081_RS11345 or ECP03023081_RS03575
   MetaNetX MNXR80503

105. isotetradecanoyl-CDPdiacylglycerolsn-glycerol-3-phosphate 3-phosphatidyltransferase, EC 2.7.8.5
   CDP-1,2-diisotetradecanoylglycerol (12-methyl-tridecanoyl, iso-C14) + Glycerol 3-phosphate => CMP + H+ + Phosphatidylglycerophosphate (12-methyltridecanoyl, iso-C14)  (cytosol)
   Genes: ECP03023081_RS14035 or ECP03023081_RS11340
   MetaNetX MNXR28718

106. isotetradecanoyl-Phosphatidylglycerophosphate phosphohydrolase, EC 3.1.3.27
   H2O + Phosphatidylglycerophosphate (12-methyltridecanoyl, iso-C14) => Phosphatidylglycerol (12-methyltridecanoyl, iso-C14) + phosphate  (cytosol)
   Genes: ECP03023081_RS05030 or ECP03023081_RS10825
   MetaNetX MNXR28724

107. isotetradecanoyl-CDPdiacylglycerol-serine O-phosphatidyltransferase, EC 2.7.8.8
   CDP-1,2-diisotetradecanoylglycerol (12-methyl-tridecanoyl, iso-C14) + L-serine => CMP + H+ + Phosphatidylserine (12-methyl-tridecanoyl, iso-C14)  (cytosol)
   Genes: ECP03023081_RS17605
   MetaNetX MNXR28685

108. isotetradecanoyl-phosphatidylserine decarboxylase, EC 4.1.1.65
   H+ + Phosphatidylserine (12-methyl-tridecanoyl, iso-C14) => CO2 + Phosphatidylethanolamine (12-methyl-tridecanoyl, iso-C14)  (cytosol)
   Genes: ECP03023081_RS01300
   MetaNetX MNXR28691

109. isopentadecanoyl-glycerol-3-phosphate O-acyltransferase, EC 2.3.1.15
   Glycerol 3-phosphate + H+ + fa3coa,Iso-C15:0 CoA Isopentadecanoyl-CoA => 1-isopentadecanoyl-sn-glycerol 3-phosphate (13-methyl-tetradecanoyl, iso-C15) + CoA  (cytosol)
   Genes: ECP03023081_RS25270 or (ECP03023081_RS20190 and ECP03023081_RS09940)
   MetaNetX MNXR28665

110. isopentadecanoyl-1-acylglycerol-3-phosphate O-acyltransferase, EC 2.3.1.51
   1-isopentadecanoyl-sn-glycerol 3-phosphate (13-methyl-tetradecanoyl, iso-C15) + fa3coa,Iso-C15:0 CoA Isopentadecanoyl-CoA => CoA + H+ + 1,2-diisopentadecanoyl-sn-glycerol 3-phosphate (13-methyl-tetradecanoyl, iso-C15)  (cytosol)
   Genes: ECP03023081_RS19985
   MetaNetX MNXR28674

111. isopentadecanoyl-phosphatidate cytidylyltransferase, EC 2.7.7.41
   CTP + H+ + 1,2-diisopentadecanoyl-sn-glycerol 3-phosphate (13-methyl-tetradecanoyl, iso-C15) => CDP-1,2-diisopentadecanoylglycerol (13-methyl-tetradecanoyl, iso-C15) + Diphosphate  (cytosol)
   Genes: ECP03023081_RS03575 or ECP03023081_RS11345
   MetaNetX MNXR80504

112. isopentadecanoyl-CDPdiacylglycerolsn-glycerol-3-phosphate 3-phosphatidyltransferase, EC 2.7.8.5
   CDP-1,2-diisopentadecanoylglycerol (13-methyl-tetradecanoyl, iso-C15) + Glycerol 3-phosphate => CMP + H+ + Phosphatidylglycerophosphate (13-methyltetradecanoyl, iso-C15)  (cytosol)
   Genes: ECP03023081_RS14035 or ECP03023081_RS11340
   MetaNetX MNXR28719

113. isopentadecanoyl-Phosphatidylglycerophosphate phosphohydrolase, EC 3.1.3.27
   H2O + Phosphatidylglycerophosphate (13-methyltetradecanoyl, iso-C15) => Phosphatidylglycerol (13-methyltetradecanoyl, iso-C15) + phosphate  (cytosol)
   Genes: ECP03023081_RS05030 or ECP03023081_RS10825
   MetaNetX MNXR28725

114. isopentadecanoyl-CDPdiacylglycerol-serine O-phosphatidyltransferase, EC 2.7.8.8
   CDP-1,2-diisopentadecanoylglycerol (13-methyl-tetradecanoyl, iso-C15) + L-serine => CMP + H+ + Phosphatidylserine (13-methyl-tetradecanoyl, iso-C15)  (cytosol)
   Genes: ECP03023081_RS17605
   MetaNetX MNXR28686

115. isopentadecanoyl-phosphatidylserine decarboxylase, EC 4.1.1.65
   H+ + Phosphatidylserine (13-methyl-tetradecanoyl, iso-C15) => CO2 + Phosphatidylethanolamine (13-methyl-tetradecanoyl, iso-C15)  (cytosol)
   Genes: ECP03023081_RS01300
   MetaNetX MNXR28692

116. isohexadecanoyl-glycerol-3-phosphate O-acyltransferase, EC 2.3.1.15
   Glycerol 3-phosphate + H+ + fa6coa,Iso-C16:0 CoA Isohexadecanoyl-CoA => 1-isohexadecanoyl-sn-glycerol 3-phosphate (14-methyl-pentadecanoyl, iso-C16) + CoA  (cytosol)
   Genes: ECP03023081_RS25270 or (ECP03023081_RS09940 and ECP03023081_RS20190)
   MetaNetX MNXR28667

117. isohexadecanoyl-1-acylglycerol-3-phosphate O-acyltransferase, EC 2.3.1.51
   1-isohexadecanoyl-sn-glycerol 3-phosphate (14-methyl-pentadecanoyl, iso-C16) + fa6coa,Iso-C16:0 CoA Isohexadecanoyl-CoA => CoA + H+ + 1,2-diisohexadecanoyl-sn-glycerol 3-phosphate (14-methyl-pentadecanoyl, iso-C16)  (cytosol)
   Genes: ECP03023081_RS19985
   MetaNetX MNXR28676

118. isohexadecanoyl-phosphatidate cytidylyltransferase, EC 2.7.7.41
   CTP + H+ + 1,2-diisohexadecanoyl-sn-glycerol 3-phosphate (14-methyl-pentadecanoyl, iso-C16) => CDP-1,2-diisohexadecanoylglycerol (14-methyl-pentadecanoyl, iso-C16) + Diphosphate  (cytosol)
   Genes: ECP03023081_RS03575 or ECP03023081_RS11345
   MetaNetX MNXR80506

119. isohexadecanoyl-CDPdiacylglycerolsn-glycerol-3-phosphate 3-phosphatidyltransferase, EC 2.7.8.5
   CDP-1,2-diisohexadecanoylglycerol (14-methyl-pentadecanoyl, iso-C16) + Glycerol 3-phosphate => CMP + H+ + Phosphatidylglycerophosphate (14-methylpentadecanoyl, iso-C16)  (cytosol)
   Genes: ECP03023081_RS14035 or ECP03023081_RS11340
   MetaNetX MNXR28721

120. isohexadecanoyl-Phosphatidylglycerophosphate phosphohydrolase, EC 3.1.3.27
   H2O + Phosphatidylglycerophosphate (14-methylpentadecanoyl, iso-C16) => Phosphatidylglycerol (14-methylpentadecanoyl, iso-C16) + phosphate  (cytosol)
   Genes: ECP03023081_RS05030 or ECP03023081_RS10825
   MetaNetX MNXR28727

121. isohexadecanoyl-CDPdiacylglycerol-serine O-phosphatidyltransferase, EC 2.7.8.8
   CDP-1,2-diisohexadecanoylglycerol (14-methyl-pentadecanoyl, iso-C16) + L-serine => CMP + H+ + Phosphatidylserine (14-methyl-pentadecanoyl, iso-C16)  (cytosol)
   Genes: ECP03023081_RS17605
   MetaNetX MNXR28688

122. isohexadecanoyl-phosphatidylserine decarboxylase, EC 4.1.1.65
   H+ + Phosphatidylserine (14-methyl-pentadecanoyl, iso-C16) => CO2 + Phosphatidylethanolamine (14-methyl-pentadecanoyl, iso-C16)  (cytosol)
   Genes: ECP03023081_RS01300
   MetaNetX MNXR28694

123. isoheptadecanoyl-glycerol-3-phosphate O-acyltransferase, EC 2.3.1.15
   Glycerol 3-phosphate + fa11coa, Iso-C17:0 CoA Isoheptadecanoyl-CoA => 1-isoheptadecanoyl-sn-glycerol 3-phosphate (15-methyl-hexadecanoyl, iso-C17) + CoA  (cytosol)
   Genes: ECP03023081_RS25270 or (ECP03023081_RS20190 and ECP03023081_RS09940)
   MetaNetX MNXR28662

124. isoheptadecanoyl-1-acylglycerol-3-phosphate O-acyltransferase, EC 2.3.1.51
   1-isoheptadecanoyl-sn-glycerol 3-phosphate (15-methyl-hexadecanoyl, iso-C17) + fa11coa, Iso-C17:0 CoA Isoheptadecanoyl-CoA => CoA + 1,2-diisoheptadecanoyl-sn-glycerol 3-phosphate (15-methyl-hexadecanoyl, iso-C17)  (cytosol)
   Genes: ECP03023081_RS19985
   MetaNetX MNXR28672

125. isoheptadecanoyl-phosphatidate cytidylyltransferase, EC 2.7.7.41
   CTP + H+ + 1,2-diisoheptadecanoyl-sn-glycerol 3-phosphate (15-methyl-hexadecanoyl, iso-C17) => CDP-1,2-diisoheptadecanoylglycerol (15-methyl-hexadecanoyl, iso-C17) + Diphosphate  (cytosol)
   Genes: ECP03023081_RS11345 or ECP03023081_RS03575
   MetaNetX MNXR80501

126. isoheptadecanoyl-CDPdiacylglycerolsn-glycerol-3-phosphate 3-phosphatidyltransferase, EC 2.7.8.5
   CDP-1,2-diisoheptadecanoylglycerol (15-methyl-hexadecanoyl, iso-C17) + Glycerol 3-phosphate => CMP + H+ + Phosphatidylglycerophosphate (15-methyl-hexadecanoyl, iso-C17)  (cytosol)
   Genes: ECP03023081_RS11340 or ECP03023081_RS14035
   MetaNetX MNXR28716

127. isoheptadecanoyl-Phosphatidylglycerophosphate phosphohydrolase, EC 3.1.3.27
   H2O + Phosphatidylglycerophosphate (15-methyl-hexadecanoyl, iso-C17) => Phosphatidylglycerol (15-methyl-hexadecanoyl, iso-C17) + phosphate  (cytosol)
   Genes: ECP03023081_RS05030 or ECP03023081_RS10825
   MetaNetX MNXR28722

128. isoheptadecanoyl-CDPdiacylglycerol-serine O-phosphatidyltransferase, EC 2.7.8.8
   CDP-1,2-diisoheptadecanoylglycerol (15-methyl-hexadecanoyl, iso-C17) + L-serine => CMP + H+ + Phosphatidylserine (15-methyl-hexadecanoyl, iso-C17)  (cytosol)
   Genes: ECP03023081_RS17605
   MetaNetX MNXR28683

129. isoheptadecanoyl-phosphatidylserine decarboxylase, EC 4.1.1.65
   H+ + Phosphatidylserine (15-methyl-hexadecanoyl, iso-C17) => CO2 + Phosphatidylethanolamine (15-methyl-hexadecanoyl, iso-C17)  (cytosol)
   Genes: ECP03023081_RS01300
   MetaNetX MNXR28689

130. Glycerol-3-Phosphate Dehydrogenase (NAD), EC 1.1.1.94
   Glycerol 3-phosphate + NAD+ <=> Dihydroxyacetone phosphate + H+ + NADH  (cytosol)
   Genes: ECP03023081_RS06465
   MetaNetX MNXR2438

131. Alkaline Phosphatase, EC 3.1.3.1
   Dihydroxyacetone phosphate + H2O => glycerone + phosphate  (cytosol)
   Genes: ECP03023081_RS04850
   MetaNetX MNXR662

132. glycerol-3-phosphate dehydrogenase (NADP), EC 1.1.1.94
   Glycerol 3-phosphate + NADP+ => Dihydroxyacetone phosphate + H+ + NADPH  (cytosol)
   Genes: ECP03023081_RS06465
   Rhea 11099; KEGG R00844; MetaNetX MNXR99877

133. glycerol-3-phosphate dehydrogenase (ubiquinone-8), EC 1.1.99.5
   Glycerol 3-phosphate + Ubiquinone-8 => Dihydroxyacetone phosphate + Ubiquinol-8  (cytosol)
   Genes: ECP03023081_RS22630 or (ECP03023081_RS15715 and ECP03023081_RS15720)
   MetaNetX MNXR69074

134. glycerol-3-phosphate dehydrogenase (menaquinone-8), EC 1.1.99.5
   Glycerol 3-phosphate + Menaquinone 8 => Dihydroxyacetone phosphate + Menaquinol 8  (cytosol)
   Genes: ECP03023081_RS22630 or (ECP03023081_RS15720 and ECP03023081_RS15715)
   MetaNetX MNXR26706

135. glycerol-3-phosphate dehydrogenase (demethylmenaquinone-8), EC 1.1.99.5
   2-Demethylmenaquinone 8 + Glycerol 3-phosphate => 2-Demethylmenaquinol 8 + Dihydroxyacetone phosphate  (cytosol)
   Genes: ECP03023081_RS22630 or (ECP03023081_RS15720 and ECP03023081_RS15715)
   MetaNetX MNXR69075

136. glycerol 3 phosphate dehydrogenase FAD irreversible
   FAD + Glycerol 3-phosphate => Dihydroxyacetone phosphate + FADH2  (cytosol)
   Genes: ECP03023081_RS15720 or ECP03023081_RS22630 or ECP03023081_RS15715

137. Phosphatidylserine syntase (n-C14:0), EC 2.7.8.8
   CDP-1,2-ditetradecanoylglycerol + L-serine => CMP + H+ + phosphatidylserine (ditetradecanoyl, n-C14:0)  (cytosol)
   Genes: ECP03023081_RS17605
   MetaNetX MNXR69813

138. Phosphatidylserine decarboxylase (n-C14:0), EC 4.1.1.65
   H+ + phosphatidylserine (ditetradecanoyl, n-C14:0) => CO2 + phosphatidylethanolamine (ditetradecanoyl, n-C14:0)  (cytosol)
   Genes: ECP03023081_RS01300
   MetaNetX MNXR69802

139. 6-carboxyhexanoate-CoA ligase, EC 6.2.1.14
   ATP + CoA + Pimelate => AMP + Pimeloyl-CoA + Diphosphate  (cytosol)
   MetaNetX MNXR1141

140. diacylglycerol kinase (n-C12:0), EC 2.7.1.107
   1,2-Diacyl-sn-glycerol (didodecanoyl, n-C12:0) + ATP => ADP + H+ + 1,2-didodecanoyl-sn-glycerol 3-phosphate  (cytosol)
   Genes: ECP03023081_RS25275
   MetaNetX MNXR94179

141. diacylglycerol kinase (n-C14:0), EC 2.7.1.107
   1,2-Diacyl-sn-glycerol (ditetradecanoyl, n-C14:0) + ATP => ADP + H+ + 1,2-ditetradecanoyl-sn-glycerol 3-phosphate  (cytosol)
   Genes: ECP03023081_RS25275
   MetaNetX MNXR94180

142. diacylglycerol kinase (n-C14:1), EC 2.7.1.107
   1,2-Diacyl-sn-glycerol (ditetradec-7-enoyl, n-C14:1) + ATP => ADP + H+ + 1,2-ditetradec-7-enoyl-sn-glycerol 3-phosphate  (cytosol)
   Genes: ECP03023081_RS25275
   MetaNetX MNXR94181

143. diacylglycerol kinase (n-C16:0), EC 2.7.1.107
   1,2-Diacyl-sn-glycerol (dihexadecanoyl, n-C16:0) + ATP => ADP + H+ + 1,2-dihexadecanoyl-sn-glycerol 3-phosphate  (cytosol)
   Genes: ECP03023081_RS25275
   MetaNetX MNXR82117

144. diacylglycerol kinase (n-C16:1), EC 2.7.1.107
   1,2-Diacyl-sn-glycerol (dihexadec-9-enoyl, n-C16:1) + ATP => ADP + H+ + 1,2-dihexadec-9-enoyl-sn-glycerol 3-phosphate  (cytosol)
   Genes: ECP03023081_RS25275
   MetaNetX MNXR94182

145. diacylglycerol kinase (n-C18:0), EC 2.7.1.107
   1,2-Diacyl-sn-glycerol (dioctadecanoyl, n-C18:0) + ATP => ADP + H+ + 1,2-dioctadecanoyl-sn-glycerol 3-phosphate  (cytosol)
   Genes: ECP03023081_RS25275
   MetaNetX MNXR94183

146. diacylglycerol kinase (n-C18:1), EC 2.7.1.107
   1,2-Diacyl-sn-glycerol (dioctadec-11-enoyl, n-C18:1) + ATP => ADP + H+ + 1,2-dioctadec-11-enoyl-sn-glycerol 3-phosphate  (cytosol)
   Genes: ECP03023081_RS25275
   MetaNetX MNXR94184

147. Glycerophosphodiester Phosphodiesterase (Glycerophosphocholine), EC 3.1.4.2, 3.1.4.46
   sn-Glycero-3-phosphocholine + H2O => Choline + Glycerol 3-phosphate + H+  (cytosol)
   Genes: ECP03023081_RS22745 or ECP03023081_RS15705
   Rhea 16064; KEGG R01030; MetaNetX MNXR100410

148. anteisoheptadecanoyl-Diacylglycerol kinase, EC 2.7.1.107
   1,2-Dianteisoheptadecanoyl-sn-glycerol + ATP => ADP + H+ + 1,2-dianteisoheptadecanoyl-sn-glycerol 3-phosphate (14-methyl-hexadecanoyl, anteiso-C17)  (cytosol)
   Genes: ECP03023081_RS25275
   MetaNetX MNXR28711

149. anteisopentadecanoyl-Diacylglycerol kinase, EC 2.7.1.107
   1,2-Dianteisopentadecanoyl-sn-glycerol + ATP => ADP + H+ + 1,2-dianteisopentadecanoyl-sn-glycerol 3-phosphate (12-methyl-tetradecanoyl, anteiso-C15)  (cytosol)
   Genes: ECP03023081_RS25275
   MetaNetX MNXR28714

150. isoheptadecanoyl-Diacylglycerol kinase, EC 2.7.1.107
   1,2-Diisoheptadecanoyl-sn-glycerol + ATP => ADP + H+ + 1,2-diisoheptadecanoyl-sn-glycerol 3-phosphate (15-methyl-hexadecanoyl, iso-C17)  (cytosol)
   Genes: ECP03023081_RS25275
   MetaNetX MNXR28710

151. isohexadecanoyl-Diacylglycerol kinase, EC 2.7.1.107
   1,2-Diisohexadecanoyl-sn-glycerol + ATP => ADP + H+ + 1,2-diisohexadecanoyl-sn-glycerol 3-phosphate (14-methyl-pentadecanoyl, iso-C16)  (cytosol)
   Genes: ECP03023081_RS25275
   MetaNetX MNXR28715

152. isopentadecanoyl-Diacylglycerol kinase, EC 2.7.1.107
   1,2-Diisopentadecanoyl-sn-glycerol + ATP => ADP + H+ + 1,2-diisopentadecanoyl-sn-glycerol 3-phosphate (13-methyl-tetradecanoyl, iso-C15)  (cytosol)
   Genes: ECP03023081_RS25275
   MetaNetX MNXR28713

153. isotetradecanoyl-Diacylglycerol kinase, EC 2.7.1.107
   1,2-Diisotetradecanoyl-sn-glycerol + ATP => ADP + H+ + 1,2-diisotetradecanoyl-sn-glycerol 3-phosphate (12-methyl-tridecanoyl, iso-C14)  (cytosol)
   Genes: ECP03023081_RS25275
   MetaNetX MNXR28712

154. Lysophospholipase L1 (2-acylglycerophosphoethanolamine, n-C12:0), EC 3.1.1.5
   1-Acyl-sn-glycero-3-phosphoethanolamine (n-C12:0) + H2O => laurate + sn-Glycero-3-phosphoethanolamine + H+  (cytosol)
   Genes: ECP03023081_RS24060
   MetaNetX MNXR94194

155. Glycerophosphodiester phosphodiesterase (Glycerophosphoethanolamine), EC 3.1.4.46
   sn-Glycero-3-phosphoethanolamine + H2O => Ethanolamine + Glycerol 3-phosphate + H+  (cytosol)
   Genes: ECP03023081_RS22745 or ECP03023081_RS15705
   MetaNetX MNXR2803

156. Lysophospholipase L1 (2-acylglycerophosphoethanolamine, n-C14:0), EC 3.1.1.5
   1-Acyl-sn-glycero-3-phosphoethanolamine (n-C14:0) + H2O => sn-Glycero-3-phosphoethanolamine + H+ + tetradecanoate (n-C14:0)  (cytosol)
   Genes: ECP03023081_RS24060
   MetaNetX MNXR3277

157. Lysophospholipase L1 (2-acylglycerophosphoethanolamine, n-C14:1), EC 3.1.1.5
   1-Acyl-sn-glycero-3-phosphoethanolamine (n-C14:1) + H2O => sn-Glycero-3-phosphoethanolamine + H+ + tetradecenoate (n-C14:1)  (cytosol)
   Genes: ECP03023081_RS24060
   MetaNetX MNXR94195

158. Lysophospholipase L1 (2-acylglycerophosphoethanolamine, n-C16:0), EC 3.1.1.5
   1-Acyl-sn-glycero-3-phosphoethanolamine (n-C16:0) + H2O => sn-Glycero-3-phosphoethanolamine + H+ + Hexadecanoate (n-C16:0)  (cytosol)
   Genes: ECP03023081_RS24060
   MetaNetX MNXR3279

159. Lysophospholipase L1 (2-acylglycerophosphoethanolamine, n-C16:1), EC 3.1.1.5
   1-Acyl-sn-glycero-3-phosphoethanolamine (n-C16:1) + H2O => sn-Glycero-3-phosphoethanolamine + H+ + Hexadecenoate (n-C16:1)  (cytosol)
   Genes: ECP03023081_RS24060
   MetaNetX MNXR94196

160. Lysophospholipase L1 (2-acylglycerophosphoethanolamine, n-C18:0), EC 3.1.1.5
   1-Acyl-sn-glycero-3-phosphoethanolamine (n-C18:0) + H2O => sn-Glycero-3-phosphoethanolamine + H+ + octadecanoate (n-C18:0)  (cytosol)
   Genes: ECP03023081_RS24060
   MetaNetX MNXR80382

161. Lysophospholipase L1 (2-acylglycerophosphoethanolamine, n-C18:1), EC 3.1.1.5
   1-Acyl-sn-glycero-3-phosphoethanolamine (n-C18:1) + H2O => sn-Glycero-3-phosphoethanolamine + H+ + octadecenoate (n-C18:1)  (cytosol)
   Genes: ECP03023081_RS24060
   MetaNetX MNXR80383

162. Lysophospholipase L1 (2-acylglycerophosphoglycerol, n-C12:0), EC 3.1.1.5
   1-Acyl-sn-glycero-3-phosphoglycerol (n-C12:0) + H2O => laurate + Glycerophosphoglycerol + H+  (cytosol)
   Genes: ECP03023081_RS24060
   MetaNetX MNXR94197

163. Glycerophosphodiester phosphodiesterase (Glycerophosphoglycerol), EC 3.1.4.46
   Glycerophosphoglycerol + H2O => Glycerol 3-phosphate + Glycerol + H+  (cytosol)
   Genes: ECP03023081_RS22745 or ECP03023081_RS15705
   MetaNetX MNXR69183

164. Lysophospholipase L1 (2-acylglycerophosphoglycerol, n-C14:0), EC 3.1.1.5
   1-Acyl-sn-glycero-3-phosphoglycerol (n-C14:0) + H2O => Glycerophosphoglycerol + H+ + tetradecanoate (n-C14:0)  (cytosol)
   Genes: ECP03023081_RS24060
   MetaNetX MNXR94198

165. Lysophospholipase L1 (2-acylglycerophosphoglycerol, n-C14:1), EC 3.1.1.5
   1-Acyl-sn-glycero-3-phosphoglycerol (n-C14:1) + H2O => Glycerophosphoglycerol + H+ + tetradecenoate (n-C14:1)  (cytosol)
   Genes: ECP03023081_RS24060
   MetaNetX MNXR94199

166. Lysophospholipase L1 (2-acylglycerophosphoglycerol, n-C16:0), EC 3.1.1.5
   1-Acyl-sn-glycero-3-phosphoglycerol (n-C16:0) + H2O => Glycerophosphoglycerol + H+ + Hexadecanoate (n-C16:0)  (cytosol)
   Genes: ECP03023081_RS24060
   MetaNetX MNXR94200

167. Lysophospholipase L1 (2-acylglycerophosphoglycerol, n-C16:1), EC 3.1.1.5
   1-Acyl-sn-glycero-3-phosphoglycerol (n-C16:1) + H2O => Glycerophosphoglycerol + H+ + Hexadecenoate (n-C16:1)  (cytosol)
   Genes: ECP03023081_RS24060
   MetaNetX MNXR94201

168. Lysophospholipase L1 (2-acylglycerophosphoglycerol, n-C18:0), EC 3.1.1.5
   1-Acyl-sn-glycero-3-phosphoglycerol (n-C18:0) + H2O => Glycerophosphoglycerol + H+ + octadecanoate (n-C18:0)  (cytosol)
   Genes: ECP03023081_RS24060
   MetaNetX MNXR94202

169. Lysophospholipase L1 (2-acylglycerophosphoglycerol, n-C18:1), EC 3.1.1.5
   1-Acyl-sn-glycero-3-phosphoglycerol (n-C18:1) + H2O => Glycerophosphoglycerol + H+ + octadecenoate (n-C18:1)  (cytosol)
   Genes: ECP03023081_RS24060
   MetaNetX MNXR69346

170. Lysophospholipase L2 (2-acylglycerophosphotidate, n-C12:0), EC 3.1.1.5
   2-dodecanoyl-sn-glycerol 3-phosphate + H2O => laurate + Glycerol 3-phosphate + 2 H+  (cytosol)
   Genes: ECP03023081_RS24060
   MetaNetX MNXR69347

171. Lysophospholipase L2 (2-acylglycerophosphotidate, n-C14:0), EC 3.1.1.5
   2-tetradecanoyl-sn-glycerol 3-phosphate + H2O => Glycerol 3-phosphate + 2 H+ + tetradecanoate (n-C14:0)  (cytosol)
   Genes: ECP03023081_RS24060
   MetaNetX MNXR69348

172. Lysophospholipase L2 (2-acylglycerophosphotidate, n-C14:1), EC 3.1.1.5
   2-tetradec-7-enoyl-sn-glycerol 3-phosphate + H2O => Glycerol 3-phosphate + 2 H+ + tetradecenoate (n-C14:1)  (cytosol)
   Genes: ECP03023081_RS24060
   MetaNetX MNXR69349

173. Lysophospholipase L2 (2-acylglycerophosphotidate, n-C16:0), EC 3.1.1.5
   2-hexadecanoyl-sn-glycerol 3-phosphate + H2O => Glycerol 3-phosphate + 2 H+ + Hexadecanoate (n-C16:0)  (cytosol)
   Genes: ECP03023081_RS24060
   MetaNetX MNXR83224

174. Lysophospholipase L2 (2-acylglycerophosphotidate, n-C16:1), EC 3.1.1.5
   2-hexadec-9-enoyl-sn-glycerol 3-phosphate + H2O => Glycerol 3-phosphate + 2 H+ + Hexadecenoate (n-C16:1)  (cytosol)
   Genes: ECP03023081_RS24060
   MetaNetX MNXR80385

175. Lysophospholipase L2 (2-acylglycerophosphotidate, n-C18:0), EC 3.1.1.5
   2-octadecanoyl-sn-glycerol 3-phosphate + H2O => Glycerol 3-phosphate + 2 H+ + octadecanoate (n-C18:0)  (cytosol)
   Genes: ECP03023081_RS24060
   MetaNetX MNXR83225

176. Lysophospholipase L2 (2-acylglycerophosphotidate, n-C18:1), EC 3.1.1.5
   2-octadec-11-enoyl-sn-glycerol 3-phosphate + H2O => Glycerol 3-phosphate + 2 H+ + octadecenoate (n-C18:1)  (cytosol)
   Genes: ECP03023081_RS24060
   MetaNetX MNXR69352

177. Lysophospholipase L2 (2-acylglycerophosphoethanolamine, n-C12:0), EC 3.1.1.5
   2-Acyl-sn-glycero-3-phosphoethanolamine (n-C12:0) + H2O => laurate + sn-Glycero-3-phosphoethanolamine + H+  (cytosol)
   Genes: ECP03023081_RS24060
   MetaNetX MNXR94217

178. Lysophospholipase L2 (2-acylglycerophosphoethanolamine, n-C14:0), EC 3.1.1.5
   2-Acyl-sn-glycero-3-phosphoethanolamine (n-C14:0) + H2O => sn-Glycero-3-phosphoethanolamine + H+ + tetradecanoate (n-C14:0)  (cytosol)
   Genes: ECP03023081_RS24060
   MetaNetX MNXR3312

179. Lysophospholipase L2 (2-acylglycerophosphoethanolamine, n-C14:1), EC 3.1.1.5
   2-Acyl-sn-glycero-3-phosphoethanolamine (n-C14:1) + H2O => sn-Glycero-3-phosphoethanolamine + H+ + tetradecenoate (n-C14:1)  (cytosol)
   Genes: ECP03023081_RS24060
   MetaNetX MNXR94218

180. Lysophospholipase L2 (2-acylglycerophosphoethanolamine, n-C16:0), EC 3.1.1.5
   2-Acyl-sn-glycero-3-phosphoethanolamine (n-C16:0) + H2O => sn-Glycero-3-phosphoethanolamine + H+ + Hexadecanoate (n-C16:0)  (cytosol)
   Genes: ECP03023081_RS24060
   MetaNetX MNXR69370

181. Lysophospholipase L2 (2-acylglycerophosphoethanolamine, n-C16:1), EC 3.1.1.5
   2-Acyl-sn-glycero-3-phosphoethanolamine (n-C16:1) + H2O => sn-Glycero-3-phosphoethanolamine + H+ + Hexadecenoate (n-C16:1)  (cytosol)
   Genes: ECP03023081_RS24060
   MetaNetX MNXR94219

182. Lysophospholipase L2 (2-acylglycerophosphoethanolamine, n-C18:0), EC 3.1.1.5
   2-Acyl-sn-glycero-3-phosphoethanolamine (n-C18:0) + H2O => sn-Glycero-3-phosphoethanolamine + H+ + octadecanoate (n-C18:0)  (cytosol)
   Genes: ECP03023081_RS24060
   MetaNetX MNXR69371

183. Lysophospholipase L2 (2-acylglycerophosphoethanolamine, n-C18:1), EC 3.1.1.5
   2-Acyl-sn-glycero-3-phosphoethanolamine (n-C18:1) + H2O => sn-Glycero-3-phosphoethanolamine + H+ + octadecenoate (n-C18:1)  (cytosol)
   Genes: ECP03023081_RS24060
   MetaNetX MNXR94220

184. Lysophospholipase L2 (2-acylglycerophosphoglycerol, n-C12:0), EC 3.1.1.5
   2-Acyl-sn-glycero-3-phosphoglycerol (n-C12:0) + H2O => laurate + Glycerophosphoglycerol + H+  (cytosol)
   Genes: ECP03023081_RS24060
   MetaNetX MNXR94221

185. Lysophospholipase L2 (2-acylglycerophosphoglycerol, n-C14:0), EC 3.1.1.5
   2-Acyl-sn-glycero-3-phosphoglycerol (n-C14:0) + H2O => Glycerophosphoglycerol + H+ + tetradecanoate (n-C14:0)  (cytosol)
   Genes: ECP03023081_RS24060
   MetaNetX MNXR94222

186. Lysophospholipase L2 (2-acylglycerophosphoglycerol, n-C14:1), EC 3.1.1.5
   2-Acyl-sn-glycero-3-phosphoglycerol (n-C14:1) + H2O => Glycerophosphoglycerol + H+ + tetradecenoate (n-C14:1)  (cytosol)
   Genes: ECP03023081_RS24060
   MetaNetX MNXR94223

187. Lysophospholipase L2 (2-acylglycerophosphoglycerol, n-C16:0), EC 3.1.1.5
   2-Acyl-sn-glycero-3-phosphoglycerol (n-C16:0) + H2O => Glycerophosphoglycerol + H+ + Hexadecanoate (n-C16:0)  (cytosol)
   Genes: ECP03023081_RS24060
   MetaNetX MNXR94224

188. Lysophospholipase L2 (2-acylglycerophosphoglycerol, n-C16:1), EC 3.1.1.5
   2-Acyl-sn-glycero-3-phosphoglycerol (n-C16:1) + H2O => Glycerophosphoglycerol + H+ + Hexadecenoate (n-C16:1)  (cytosol)
   Genes: ECP03023081_RS24060
   MetaNetX MNXR94225

189. Lysophospholipase L2 (2-acylglycerophosphoglycerol, n-C18:0), EC 3.1.1.5
   2-Acyl-sn-glycero-3-phosphoglycerol (n-C18:0) + H2O => Glycerophosphoglycerol + H+ + octadecanoate (n-C18:0)  (cytosol)
   Genes: ECP03023081_RS24060
   MetaNetX MNXR94226

190. Lysophospholipase L2 (2-acylglycerophosphoglycerol, n-C18:1), EC 3.1.1.5
   2-Acyl-sn-glycero-3-phosphoglycerol (n-C18:1) + H2O => Glycerophosphoglycerol + H+ + octadecenoate (n-C18:1)  (cytosol)
   Genes: ECP03023081_RS24060
   MetaNetX MNXR94227